One subsystem of AGORA2 Mycobacterium avium subsp paratuberculosis S397, a genome-scale metabolic model of Mycobacterium avium subsp paratuberculosis S397, version 2.01: 164 reactions and 149 genes (part 1 of 2).
Reactions are grouped by the subsystem they have in other AGORA2 strains.

reaction | equation | compartment | EC | gene rule | PMID
2-methylpropionyl-ACPmalonyl-[acyl-carrier-protein] C-acyltransferase (decarboxylating) | 2-methylpropionyl-ACP,isobutyryl-ACP + H+ + Malonyl-[acyl-carrier protein] -> 4-methyl-3-oxo-pentanoyl-ACP + acyl carrier protein + CO2 | cytoplasm | 2.3.1.41 | (MAPS_RS06795 or MAPS_RS07755) and MAPS_RS11390 | -
4-methyl-3-oxo-pentanoyl-ACPNADP+ oxidoreductase | 4-methyl-3-oxo-pentanoyl-ACP + H+ + NADPH <-> 4-methyl-3-hydroxy-pentanoyl-ACP + NADP+ | cytoplasm | 1.1.1.100 | MAPS_RS16790 or MAPS_RS20360 or MAPS_RS05300 or MAPS_RS09515 or MAPS_RS07125 or MAPS_RS15445 or MAPS_RS05375 or MAPS_RS15450 or MAPS_RS04590 or MAPS_RS16780 or MAPS_RS20390 or MAPS_RS10565 or MAPS_RS19440 or MAPS_RS17815 or MAPS_RS12165 or MAPS_RS14960 or MAPS_RS10140 or MAPS_RS22240 | -
3-methylbutanoyl-ACPmalonyl-[acyl-carrier-protein] C-acyltransferase (decarboxylating) | 3-methylbutanoyl-ACP,isovaleryl-ACP + H+ + Malonyl-[acyl-carrier protein] -> 5-methyl-3-oxo-hexanoyl-ACP + acyl carrier protein + CO2 | cytoplasm | 2.3.1.41 | (MAPS_RS07755 or MAPS_RS06795) and MAPS_RS11390 | -
5-methyl-3-oxo-hexanoyl-ACPNADP+ oxidoreductase | 5-methyl-3-oxo-hexanoyl-ACP + H+ + NADPH <-> 5-methyl-3-hydroxy-hexanoyl-ACP + NADP+ | cytoplasm | 1.1.1.100 | MAPS_RS19440 or MAPS_RS17815 or MAPS_RS12165 or MAPS_RS20390 or MAPS_RS10565 or MAPS_RS22240 or MAPS_RS10140 or MAPS_RS14960 or MAPS_RS20360 or MAPS_RS16790 or MAPS_RS05300 or MAPS_RS15445 or MAPS_RS09515 or MAPS_RS07125 or MAPS_RS05375 or MAPS_RS04590 or MAPS_RS16780 or MAPS_RS15450 | -
5-methyl-3-hydroxy-hexanoyl-ACP hydro-lyase | 5-methyl-3-hydroxy-hexanoyl-ACP -> 5-methyl-trans-hex-2-enoyl-ACP + H2O | cytoplasm | 4.2.1.59 | - | -
5mthex2eACP[c][e]:nad[c]P+ oxidoreductase (A-specific) | 5-methyl-trans-hex-2-enoyl-ACP + H+ + NADPH -> 5-methyl-hexanoyl-ACP + NADP+ | cytoplasm | 1.3.1.10 | MAPS_RS14545 or MAPS_RS10615 or MAPS_RS20835 | -
5-methyl-hexanoyl-ACPmalonyl-[acyl-carrier-protein] C-acyltransferase (decarboxylating) | 5-methyl-hexanoyl-ACP + H+ + Malonyl-[acyl-carrier protein] -> 7-methyl-3-oxo-octanoyl-ACP + acyl carrier protein + CO2 | cytoplasm | 2.3.1.41 | MAPS_RS11390 and (MAPS_RS06795 or MAPS_RS07755) | -
7-methyl-3-oxo-octanoyl-ACPNADP+ oxidoreductase | 7-methyl-3-oxo-octanoyl-ACP + H+ + NADPH <-> 7-methyl-3-hydroxy-octanoyl-ACP + NADP+ | cytoplasm | 1.1.1.100 | MAPS_RS16790 or MAPS_RS20360 or MAPS_RS05300 or MAPS_RS09515 or MAPS_RS07125 or MAPS_RS15445 or MAPS_RS05375 or MAPS_RS04590 or MAPS_RS15450 or MAPS_RS16780 or MAPS_RS20390 or MAPS_RS10565 or MAPS_RS19440 or MAPS_RS17815 or MAPS_RS12165 or MAPS_RS14960 or MAPS_RS10140 or MAPS_RS22240 | -
7-methyl-3-hydroxy-octanoyl-ACP hydro-lyase | 7-methyl-3-hydroxy-octanoyl-ACP -> 7-methyl-trans-oct-2-enoyl-ACP + H2O | cytoplasm | 4.2.1.59 | - | -
7mtoct2eACP[c][e]:nad[c]P+ oxidoreductase (A-specific) | 7-methyl-trans-oct-2-enoyl-ACP + H+ + NADPH -> 7-methyl-octanoyl-ACP + NADP+ | cytoplasm | 1.3.1.10 | MAPS_RS14545 or MAPS_RS10615 or MAPS_RS20835 | -
7-methyl-octanoyl-ACPmalonyl-[acyl-carrier-protein] C-acyltransferase (decarboxylating) | 7-methyl-octanoyl-ACP + H+ + Malonyl-[acyl-carrier protein] -> 9-methyl-3-oxo-decanoyl-ACP + acyl carrier protein + CO2 | cytoplasm | 2.3.1.41 | MAPS_RS11390 and (MAPS_RS07755 or MAPS_RS06795) | -
9-methyl-3-oxo-decanoyl-ACPNADP+ oxidoreductase | 9-methyl-3-oxo-decanoyl-ACP + H+ + NADPH <-> 9-methyl-3-hydroxy-decanoyl-ACP + NADP+ | cytoplasm | 1.1.1.100 | MAPS_RS14960 or MAPS_RS10140 or MAPS_RS22240 or MAPS_RS20390 or MAPS_RS10565 or MAPS_RS17815 or MAPS_RS19440 or MAPS_RS12165 or MAPS_RS05375 or MAPS_RS04590 or MAPS_RS16780 or MAPS_RS15450 or MAPS_RS09515 or MAPS_RS07125 or MAPS_RS15445 or MAPS_RS05300 or MAPS_RS16790 or MAPS_RS20360 | -
9-methyl-3-hydroxy-decanoyl-ACP hydro-lyase | 9-methyl-3-hydroxy-decanoyl-ACP -> 9-methyl-trans-dec-2-enoyl-ACP + H2O | cytoplasm | 4.2.1.59 | - | -
9mtdec2eACP[c][e]:nad[c]P+ oxidoreductase (A-specific | 9-methyl-trans-dec-2-enoyl-ACP + H+ + NADPH -> 9-methyl-decanoyl-ACP + NADP+ | cytoplasm | 1.3.1.10 | MAPS_RS14545 or MAPS_RS20835 or MAPS_RS10615 | -
9-methyl-decanoyl-ACPmalonyl-[acyl-carrier-protein] C-acyltransferase (decarboxylating) | 9-methyl-decanoyl-ACP + H+ + Malonyl-[acyl-carrier protein] -> 11-methyl-3-oxo-dodecanoyl-ACP + acyl carrier protein + CO2 | cytoplasm | 2.3.1.41 | MAPS_RS11390 and (MAPS_RS06795 or MAPS_RS07755) | -
11-methyl-3-oxo-dodecanoyl-ACPNADP+ oxidoreductase | 11-methyl-3-oxo-dodecanoyl-ACP + H+ + NADPH <-> 11-methyl-3-hydroxy-dodecanoyl-ACP + NADP+ | cytoplasm | 1.1.1.100 | MAPS_RS07125 or MAPS_RS09515 or MAPS_RS15445 or MAPS_RS04590 or MAPS_RS16780 or MAPS_RS15450 or MAPS_RS05375 or MAPS_RS16790 or MAPS_RS20360 or MAPS_RS05300 or MAPS_RS14960 or MAPS_RS22240 or MAPS_RS10140 or MAPS_RS10565 or MAPS_RS20390 or MAPS_RS12165 or MAPS_RS17815 or MAPS_RS19440 | -
11-methyl-3-hydroxy-dodecanoyl-ACP hydro-lyase | 11-methyl-3-hydroxy-dodecanoyl-ACP -> 11-methyl-trans-dodec-2-enoyl-ACP + H2O | cytoplasm | 4.2.1.59 | - | -
11mtddec2eACP[c][e]:nad[c]P+ oxidoreductase (A-specific) | 11-methyl-trans-dodec-2-enoyl-ACP + H+ + NADPH -> 11-methyl-dodecanoyl-ACP + NADP+ | cytoplasm | 1.3.1.10 | MAPS_RS14545 or MAPS_RS10615 or MAPS_RS20835 | -
11-methyl-dodecanoyl-ACPmalonyl-[acyl-carrier-protein] C-acyltransferase (decarboxylating) | 11-methyl-dodecanoyl-ACP + H+ + Malonyl-[acyl-carrier protein] -> 13-methyl-3-oxo-tetra-decanoyl-ACP + acyl carrier protein + CO2 | cytoplasm | 2.3.1.41 | (MAPS_RS06795 or MAPS_RS07755) and MAPS_RS11390 | -
13-methyl-3-oxo-tetra-decanoyl-ACPNADP+ oxidoreductase | 13-methyl-3-oxo-tetra-decanoyl-ACP + H+ + NADPH <-> 13-methyl-3-hydroxy-tetra-decanoyl-ACP + NADP+ | cytoplasm | 1.1.1.100 | MAPS_RS14960 or MAPS_RS22240 or MAPS_RS10140 or MAPS_RS10565 or MAPS_RS20390 or MAPS_RS12165 or MAPS_RS17815 or MAPS_RS19440 or MAPS_RS07125 or MAPS_RS09515 or MAPS_RS15445 or MAPS_RS16780 or MAPS_RS04590 or MAPS_RS15450 or MAPS_RS05375 or MAPS_RS16790 or MAPS_RS20360 or MAPS_RS05300 | -
13-methyl-3-hydroxy-tetra-decanoyl-ACP hydro-lyase | 13-methyl-3-hydroxy-tetra-decanoyl-ACP -> 13-methyl-trans-tetra-dec-2-enoyl-ACP + H2O | cytoplasm | 4.2.1.59 | - | -
13mtmrs2eACP[c][e]:nad[c]P+ oxidoreductase (A-specific) | 13-methyl-trans-tetra-dec-2-enoyl-ACP + H+ + NADPH -> 13-methyl-tetra-decanoyl-ACP + NADP+ | cytoplasm | 1.3.1.10 | MAPS_RS14545 or MAPS_RS20835 or MAPS_RS10615 | -
13-methyl-tetra-decanoyl-ACPmalonyl-[acyl-carrier-protein] C-acyltransferase (decarboxylating) | 13-methyl-tetra-decanoyl-ACP + H+ + Malonyl-[acyl-carrier protein] -> 15-methyl-3-oxo-hexa-decanoyl-ACP + acyl carrier protein + CO2 | cytoplasm | 2.3.1.41 | MAPS_RS11390 and (MAPS_RS06795 or MAPS_RS07755) | -
15-methyl-3-oxo-hexa-decanoyl-ACPNADP+ oxidoreductase | 15-methyl-3-oxo-hexa-decanoyl-ACP + H+ + NADPH <-> 15-methyl-3-hydroxy-hexa-decanoyl-ACP + NADP+ | cytoplasm | 1.1.1.100 | MAPS_RS20390 or MAPS_RS10565 or MAPS_RS17815 or MAPS_RS19440 or MAPS_RS12165 or MAPS_RS14960 or MAPS_RS10140 or MAPS_RS22240 or MAPS_RS16790 or MAPS_RS20360 or MAPS_RS05300 or MAPS_RS09515 or MAPS_RS07125 or MAPS_RS15445 or MAPS_RS05375 or MAPS_RS04590 or MAPS_RS15450 or MAPS_RS16780 | -
15-methyl-3-hydroxy-hexa-decanoyl-ACP hydro-lyase | 15-methyl-3-hydroxy-hexa-decanoyl-ACP -> 15-methyl-trans-hexa-dec-2-enoyl-ACP + H2O | cytoplasm | 4.2.1.59 | - | -
15mtpalm2eACP[c][e]:nad[c]P+ oxidoreductase (A-specific) | 15-methyl-trans-hexa-dec-2-enoyl-ACP + H+ + NADPH -> 15-methyl-hexa-decanoyl-ACP + NADP+ | cytoplasm | 1.3.1.10 | MAPS_RS20835 or MAPS_RS10615 or MAPS_RS14545 | -
15-methyl-trans-hexa-dec-2-enoyl-ACPNAD+ oxidoreductase (A-specific) | 15-methyl-trans-hexa-dec-2-enoyl-ACP + H+ + NADH -> 15-methyl-hexa-decanoyl-ACP + NAD+ | cytoplasm | 1.3.1.9 | MAPS_RS19445 | -
13-methyl-trans-tetra-dec-2-enoyl-ACPNAD+ oxidoreductase (A-specific) | 13-methyl-trans-tetra-dec-2-enoyl-ACP + H+ + NADH -> 13-methyl-tetra-decanoyl-ACP + NAD+ | cytoplasm | 1.3.1.9 | MAPS_RS19445 | -
11-methyl-trans-dodec-2-enoyl-ACPNAD+ oxidoreductase (A-specific) | 11-methyl-trans-dodec-2-enoyl-ACP + H+ + NADH -> 11-methyl-dodecanoyl-ACP + NAD+ | cytoplasm | 1.3.1.9 | MAPS_RS19445 | -
9-methyl-trans-dec-2-enoyl-ACPNAD+ oxidoreductase (A-specific) | 9-methyl-trans-dec-2-enoyl-ACP + H+ + NADH -> 9-methyl-decanoyl-ACP + NAD+ | cytoplasm | 1.3.1.9 | MAPS_RS19445 | -
7-methyl-trans-oct-2-enoyl-ACPNAD+ oxidoreductase (A-specific) | 7-methyl-trans-oct-2-enoyl-ACP + H+ + NADH -> 7-methyl-octanoyl-ACP + NAD+ | cytoplasm | 1.3.1.9 | MAPS_RS19445 | -
5-methyl-trans-hex-2-enoyl-ACPNAD+ oxidoreductase (A-specific) | 5-methyl-trans-hex-2-enoyl-ACP + H+ + NADH -> 5-methyl-hexanoyl-ACP + NAD+ | cytoplasm | 1.3.1.9 | MAPS_RS19445 | -
4-methyl-3-oxo-hexanoyl-ACPmalonyl-[acyl-carrier-protein] C-acyltransferase (decarboxylating) | 2-methylbutanoyl-ACP,2-methylbutyryl-ACP + H+ + Malonyl-[acyl-carrier protein] -> 4-methyl-3-oxo-hexanoyl-ACP + acyl carrier protein + CO2 | cytoplasm | 2.3.1.41 | MAPS_RS11390 and (MAPS_RS07755 or MAPS_RS06795) | -
4-methyl-3-oxo-hexanoyl-ACPNADP+ oxidoreductase | 4-methyl-3-oxo-hexanoyl-ACP + H+ + NADPH <-> 4-methyl-3-hydroxy-hexanoyl-ACP + NADP+ | cytoplasm | 1.1.1.100 | MAPS_RS14960 or MAPS_RS10140 or MAPS_RS22240 or MAPS_RS10565 or MAPS_RS20390 or MAPS_RS12165 or MAPS_RS17815 or MAPS_RS19440 or MAPS_RS16780 or MAPS_RS04590 or MAPS_RS15450 or MAPS_RS05375 or MAPS_RS07125 or MAPS_RS09515 or MAPS_RS15445 or MAPS_RS05300 or MAPS_RS16790 or MAPS_RS20360 | -
4-methyl-3-hydroxy-hexanoyl-ACP hydro-lyase | 4-methyl-3-hydroxy-hexanoyl-ACP -> 4-methyl-trans-hex-2-enoyl-ACP + H2O | cytoplasm | 4.2.1.59 | - | -
4mthex2eACP[c][e]:nad[c]P+ oxidoreductase (A-specific) | 4-methyl-trans-hex-2-enoyl-ACP + H+ + NADPH -> 4-methyl-hexanoyl-ACP + NADP+ | cytoplasm | 1.3.1.10 | MAPS_RS20835 or MAPS_RS10615 or MAPS_RS14545 | -
4-methyl-hexanoyl-ACPmalonyl-[acyl-carrier-protein] C-acyltransferase (decarboxylating) | 4-methyl-hexanoyl-ACP + H+ + Malonyl-[acyl-carrier protein] -> 6-methyl-3-oxo-octanoyl-ACP + acyl carrier protein + CO2 | cytoplasm | 2.3.1.41 | MAPS_RS11390 and (MAPS_RS07755 or MAPS_RS06795) | -
6-methyl-3-oxo-octanoyl-ACPNADP+ oxidoreductase | 6-methyl-3-oxo-octanoyl-ACP + H+ + NADPH <-> 6-methyl-3-hydroxy-octanoyl-ACP + NADP+ | cytoplasm | 1.1.1.100 | MAPS_RS19440 or MAPS_RS17815 or MAPS_RS12165 or MAPS_RS20390 or MAPS_RS10565 or MAPS_RS10140 or MAPS_RS22240 or MAPS_RS14960 or MAPS_RS05300 or MAPS_RS20360 or MAPS_RS16790 or MAPS_RS05375 or MAPS_RS04590 or MAPS_RS15450 or MAPS_RS16780 or MAPS_RS15445 or MAPS_RS09515 or MAPS_RS07125 | -
6-methyl-3-hydroxy-octanoyl-ACP hydro-lyase | 6-methyl-3-hydroxy-octanoyl-ACP -> 6-methyl-trans-oct-2-enoyl-ACP + H2O | cytoplasm | 4.2.1.59 | - | -
6mtoct2eACP[c][e]:nad[c]P+ oxidoreductase (A-specific) | 6-methyl-trans-oct-2-enoyl-ACP + H+ + NADPH -> 6-methyl-octanoyl-ACP + NADP+ | cytoplasm | 1.3.1.10 | MAPS_RS20835 or MAPS_RS10615 or MAPS_RS14545 | -
6-methyl-octanoyl-ACPmalonyl-[acyl-carrier-protein] C-acyltransferase (decarboxylating) | 6-methyl-octanoyl-ACP + H+ + Malonyl-[acyl-carrier protein] -> 8-methyl-3-oxo-decanoyl-ACP + acyl carrier protein + CO2 | cytoplasm | 2.3.1.41 | (MAPS_RS06795 or MAPS_RS07755) and MAPS_RS11390 | -
8-methyl-3-oxo-decanoyl-ACPNADP+ oxidoreductase | 8-methyl-3-oxo-decanoyl-ACP + H+ + NADPH <-> 8-methyl-3-hydroxy-decanoyl-ACP + NADP+ | cytoplasm | 1.1.1.100 | MAPS_RS05300 or MAPS_RS20360 or MAPS_RS16790 or MAPS_RS05375 or MAPS_RS04590 or MAPS_RS16780 or MAPS_RS15450 or MAPS_RS15445 or MAPS_RS09515 or MAPS_RS07125 or MAPS_RS17815 or MAPS_RS19440 or MAPS_RS12165 or MAPS_RS20390 or MAPS_RS10565 or MAPS_RS22240 or MAPS_RS10140 or MAPS_RS14960 | -
8-methyl-3-hydroxy-decanoyl-ACP hydro-lyase | 8-methyl-3-hydroxy-decanoyl-ACP -> 8-methyl-trans-dec-2-enoyl-ACP + H2O | cytoplasm | 4.2.1.59 | - | -
8mtdec2eACP[c][e]:nad[c]P+ oxidoreductase (A-specific) | 8-methyl-trans-dec-2-enoyl-ACP + H+ + NADPH -> 8-methyl-decanoyl-ACP + NADP+ | cytoplasm | 1.3.1.10 | MAPS_RS10615 or MAPS_RS20835 or MAPS_RS14545 | -
8-methyl-decanoyl-ACPmalonyl-[acyl-carrier-protein] C-acyltransferase (decarboxylating) | 8-methyl-decanoyl-ACP + H+ + Malonyl-[acyl-carrier protein] -> 10-methyl-3-oxo-dodecanoyl-ACP + acyl carrier protein + CO2 | cytoplasm | 2.3.1.41 | MAPS_RS11390 and (MAPS_RS06795 or MAPS_RS07755) | -
10-methyl-3-oxo-dodecanoyl-ACPNADP+ oxidoreductase | 10-methyl-3-oxo-dodecanoyl-ACP + H+ + NADPH <-> 10-methyl-3-hydroxy-dodecanoyl-ACP + NADP+ | cytoplasm | 1.1.1.100 | MAPS_RS05300 or MAPS_RS16790 or MAPS_RS20360 or MAPS_RS04590 or MAPS_RS16780 or MAPS_RS15450 or MAPS_RS05375 or MAPS_RS07125 or MAPS_RS09515 or MAPS_RS15445 or MAPS_RS10565 or MAPS_RS20390 or MAPS_RS12165 or MAPS_RS19440 or MAPS_RS17815 or MAPS_RS14960 or MAPS_RS10140 or MAPS_RS22240 | -
10-methyl-3-hydroxy-dodecanoyl-ACP hydro-lyase | 10-methyl-3-hydroxy-dodecanoyl-ACP -> 10-methyl-trans-dodec-2-enoyl-ACP + H2O | cytoplasm | 4.2.1.59 | - | -
10mtddec2eACP[c][e]:nad[c]P+ oxidoreductase (A-specific) | 10-methyl-trans-dodec-2-enoyl-ACP + H+ + NADPH -> 10-methyl-dodecanoyl-ACP + NADP+ | cytoplasm | 1.3.1.10 | MAPS_RS14545 or MAPS_RS20835 or MAPS_RS10615 | -
10-methyl-dodecanoyl-ACPmalonyl-[acyl-carrier-protein] C-acyltransferase (decarboxylating) | 10-methyl-dodecanoyl-ACP + H+ + Malonyl-[acyl-carrier protein] -> 12-methyl-3-oxo-tetra-decanoyl-ACP + acyl carrier protein + CO2 | cytoplasm | 2.3.1.41 | MAPS_RS11390 and (MAPS_RS06795 or MAPS_RS07755) | -
12-methyl-3-oxo-tetra-decanoyl-ACPNADP+ oxidoreductase | 12-methyl-3-oxo-tetra-decanoyl-ACP + H+ + NADPH <-> 12-methyl-3-hydroxy-tetra-decanoyl-ACP + NADP+ | cytoplasm | 1.1.1.100 | MAPS_RS22240 or MAPS_RS10140 or MAPS_RS14960 or MAPS_RS12165 or MAPS_RS19440 or MAPS_RS17815 or MAPS_RS10565 or MAPS_RS20390 or MAPS_RS15445 or MAPS_RS07125 or MAPS_RS09515 or MAPS_RS04590 or MAPS_RS15450 or MAPS_RS16780 or MAPS_RS05375 or MAPS_RS20360 or MAPS_RS16790 or MAPS_RS05300 | -
12-methyl-3-hydroxy-tetra-decanoyl-ACP hydro-lyase | 12-methyl-3-hydroxy-tetra-decanoyl-ACP -> 12-methyl-trans-tetra-dec-2-enoyl-ACP + H2O | cytoplasm | 4.2.1.59 | - | -
12mtmrs2eACP[c][e]:nad[c]P+ oxidoreductase (A-specific) | 12-methyl-trans-tetra-dec-2-enoyl-ACP + H+ + NADPH -> 12-methyl-tetra-decanoyl-ACP + NADP+ | cytoplasm | 1.3.1.10 | MAPS_RS14545 or MAPS_RS20835 or MAPS_RS10615 | -
12-methyl-tetra-decanoyl-ACPmalonyl-[acyl-carrier-protein] C-acyltransferase (decarboxylating) | 12-methyl-tetra-decanoyl-ACP + H+ + Malonyl-[acyl-carrier protein] -> 14-methyl-3-oxo-hexa-decanoyl-ACP + acyl carrier protein + CO2 | cytoplasm | 2.3.1.41 | MAPS_RS11390 and (MAPS_RS07755 or MAPS_RS06795) | -
14-methyl-3-oxo-hexa-decanoyl-ACPNADP+ oxidoreductase | 14-methyl-3-oxo-hexa-decanoyl-ACP + H+ + NADPH <-> 14-methyl-3-hydroxy-hexa-decanoyl-ACP + NADP+ | cytoplasm | 1.1.1.100 | MAPS_RS10140 or MAPS_RS22240 or MAPS_RS14960 or MAPS_RS12165 or MAPS_RS19440 or MAPS_RS17815 or MAPS_RS10565 or MAPS_RS20390 or MAPS_RS04590 or MAPS_RS16780 or MAPS_RS15450 or MAPS_RS05375 or MAPS_RS15445 or MAPS_RS07125 or MAPS_RS09515 or MAPS_RS05300 or MAPS_RS20360 or MAPS_RS16790 | -
14-methyl-3-hydroxy-hexa-decanoyl-ACP hydro-lyase | 14-methyl-3-hydroxy-hexa-decanoyl-ACP -> 14-methyl-trans-hexa-dec-2-enoyl-ACP + H2O | cytoplasm | 4.2.1.59 | - | -
14mtpalm2eACP[c][e]:nad[c]P+ oxidoreductase (A-specific) | 14-methyl-trans-hexa-dec-2-enoyl-ACP + H+ + NADPH -> 14-methyl-hexa-decanoyl-ACP + NADP+ | cytoplasm | 1.3.1.10 | MAPS_RS14545 or MAPS_RS20835 or MAPS_RS10615 | -
14-methyl-trans-hexa-dec-2-enoyl-ACPNAD+ oxidoreductase (A-specific) | 14-methyl-trans-hexa-dec-2-enoyl-ACP + H+ + NADH -> 14-methyl-hexa-decanoyl-ACP + NAD+ | cytoplasm | 1.3.1.9 | MAPS_RS19445 | -
12-methyl-trans-tetra-dec-2-enoyl-ACPNAD+ oxidoreductase (A-specific) | 12-methyl-trans-tetra-dec-2-enoyl-ACP + H+ + NADH -> 12-methyl-tetra-decanoyl-ACP + NAD+ | cytoplasm | 1.3.1.9 | MAPS_RS19445 | -
10-methyl-trans-dodec-2-enoyl-ACPNAD+ oxidoreductase (A-specific) | 10-methyl-trans-dodec-2-enoyl-ACP + H+ + NADH -> 10-methyl-dodecanoyl-ACP + NAD+ | cytoplasm | 1.3.1.9 | MAPS_RS19445 | -
8-methyl-trans-dec-2-enoyl-ACPNAD+ oxidoreductase (A-specific) | 8-methyl-trans-dec-2-enoyl-ACP + H+ + NADH -> 8-methyl-decanoyl-ACP + NAD+ | cytoplasm | 1.3.1.9 | MAPS_RS19445 | -
6-methyl-trans-oct-2-enoyl-ACPNAD+ oxidoreductase (A-specific) | 6-methyl-trans-oct-2-enoyl-ACP + H+ + NADH -> 6-methyl-octanoyl-ACP + NAD+ | cytoplasm | 1.3.1.9 | MAPS_RS19445 | -
4-methyl-trans-hex-2-enoyl-ACPNAD+ oxidoreductase (A-specific) | 4-methyl-trans-hex-2-enoyl-ACP + H+ + NADH -> 4-methyl-hexanoyl-ACP + NAD+ | cytoplasm | 1.3.1.9 | MAPS_RS19445 | -
acyl-CoA dehydrogeanse (hexanoyl-CoA), irreversible | FAD + Hexanoyl-CoA (n-C6:0CoA) -> FADH2 + trans-Hex-2-enoyl-CoA | cytoplasm | - | MAPS_RS11815 or MAPS_RS04660 or MAPS_RS17450 or MAPS_RS04685 | -
10mtundec2eACP[c][e]:nad[c]P+ oxidoreductase (A-specific) | 10-methyl-trans-undec-2-enoyl-ACP + H+ + NADPH -> 10-methyl-undecanoyl-ACP + NADP+ | cytoplasm | 1.3.1.10 | MAPS_RS14545 or MAPS_RS20835 or MAPS_RS10615 | -
10-methyl-undecanoyl-ACPmalonyl-[acyl-carrier-protein] C-acyltransferase (decarboxylating) | 10-methyl-undecanoyl-ACP + H+ + Malonyl-[acyl-carrier protein] -> 12-methyl-3-oxo-tridecanoyl-ACP + acyl carrier protein + CO2 | cytoplasm | 2.3.1.41 | (MAPS_RS07755 or MAPS_RS06795) and MAPS_RS11390 | -
12-methyl-3-oxo-tridecanoyl-ACPNADP+ oxidoreductase | 12-methyl-3-oxo-tridecanoyl-ACP + H+ + NADPH <-> 12-methyl-3-hydroxy-tridecanoyl-ACP + NADP+ | cytoplasm | 1.1.1.100 | MAPS_RS10565 or MAPS_RS20390 or MAPS_RS12165 or MAPS_RS19440 or MAPS_RS17815 or MAPS_RS14960 or MAPS_RS22240 or MAPS_RS10140 or MAPS_RS05300 or MAPS_RS16790 or MAPS_RS20360 or MAPS_RS04590 or MAPS_RS16780 or MAPS_RS15450 or MAPS_RS05375 or MAPS_RS07125 or MAPS_RS09515 or MAPS_RS15445 | -
10-methyl-trans-undec-2-enoyl-ACPNAD+ oxidoreductase (A-specific) | 10-methyl-trans-undec-2-enoyl-ACP + H+ + NADH -> 10-methyl-undecanoyl-ACP + NAD+ | cytoplasm | 1.3.1.9 | MAPS_RS19445 | -
12mttritec2eACP[c][e]:nad[c]P+ oxidoreductase (A-specific) | 12-methyl-trans-tridec-2-enoyl-ACP + H+ + NADPH -> 12-methyl-tridecanoyl-ACP + NADP+ | cytoplasm | 1.3.1.10 | MAPS_RS14545 or MAPS_RS20835 or MAPS_RS10615 | -
12-methyl-tridecanoyl-ACPmalonyl-[acyl-carrier-protein] C-acyltransferase (decarboxylating) | 12-methyl-tridecanoyl-ACP + H+ + Malonyl-[acyl-carrier protein] -> 14-methyl-3-oxo-pentadecanoyl-ACP + acyl carrier protein + CO2 | cytoplasm | 2.3.1.41 | (MAPS_RS07755 or MAPS_RS06795) and MAPS_RS11390 | -
14-methyl-3-oxo-pentadecanoyl-ACPNADP+ oxidoreductase | 14-methyl-3-oxo-pentadecanoyl-ACP + H+ + NADPH <-> 14-methyl-3-hydroxy-pentadecanoyl-ACP + NADP+ | cytoplasm | 1.1.1.100 | MAPS_RS05300 or MAPS_RS16790 or MAPS_RS20360 or MAPS_RS05375 or MAPS_RS04590 or MAPS_RS15450 or MAPS_RS16780 or MAPS_RS09515 or MAPS_RS07125 or MAPS_RS15445 or MAPS_RS20390 or MAPS_RS10565 or MAPS_RS17815 or MAPS_RS19440 or MAPS_RS12165 or MAPS_RS14960 or MAPS_RS10140 or MAPS_RS22240 | -
12-methyl-trans-tridec-2-enoyl-ACPNAD+ oxidoreductase (A-specific) | 12-methyl-trans-tridec-2-enoyl-ACP + H+ + NADH -> 12-methyl-tridecanoyl-ACP + NAD+ | cytoplasm | 1.3.1.9 | MAPS_RS19445 | -
14mtpentdec2eACP[c][e]:nad[c]P+ oxidoreductase (A-specific) | 14-methyl-trans-pentadec-2-enoyl-ACP + H+ + NADPH -> 14-methyl-pentadecanoyl-ACP + NADP+ | cytoplasm | 1.3.1.10 | MAPS_RS14545 or MAPS_RS10615 or MAPS_RS20835 | -
14-methyl-trans-pentadec-2-enoyl-ACPNAD+ oxidoreductase (A-specific) | 14-methyl-trans-pentadec-2-enoyl-ACP + H+ + NADH -> 14-methyl-pentadecanoyl-ACP + NAD+ | cytoplasm | 1.3.1.9 | MAPS_RS19445 | -
enoyl-[acyl-carrier-protein] reductase (NADH) (n-C16:0) | H+ + NADH + trans-Hexadec-2-enoyl-[acyl-carrier protein] -> NAD+ + Palmitoyl-ACP (n-C16:0ACP) | cytoplasm | 1.3.1.9 | MAPS_RS19445 | -
3-oxoacyl-[acyl-carrier-protein] synthase (n-C18:0) | H+ + Malonyl-[acyl-carrier protein] + Palmitoyl-ACP (n-C16:0ACP) -> 3-Oxooctadecanoyl-[acyl-carrier protein] + acyl carrier protein + CO2 | cytoplasm | 2.3.1.41 | (MAPS_RS07755 or MAPS_RS06795) and MAPS_RS11390 | -
3-oxoacyl-[acyl-carrier-protein] reductase (n-C18:0) | 3-Oxooctadecanoyl-[acyl-carrier protein] + H+ + NADPH <-> (R)-3-Hydroxyoctadecanoyl-[acyl-carrier protein] + NADP+ | cytoplasm | 1.1.1.100 | MAPS_RS10565 or MAPS_RS20390 or MAPS_RS12165 or MAPS_RS17815 or MAPS_RS19440 or MAPS_RS14960 or MAPS_RS22240 or MAPS_RS10140 or MAPS_RS16790 or MAPS_RS20360 or MAPS_RS05300 or MAPS_RS07125 or MAPS_RS09515 or MAPS_RS15445 or MAPS_RS16780 or MAPS_RS04590 or MAPS_RS15450 or MAPS_RS05375 | -
3-hydroxyacyl-[acyl-carrier-protein] dehydratase (n-C18:0) | (R)-3-Hydroxyoctadecanoyl-[acyl-carrier protein] -> H2O + trans-octadec-2-enoyl-[acyl-carrier protein] | cytoplasm | 4.2.1.59 | - | -
enoyl-[acyl-carrier-protein] reductase (NADH) (n-C18:0) | H+ + NADH + trans-octadec-2-enoyl-[acyl-carrier protein] -> NAD+ + Octadecanoyl-ACP (n-C18:0ACP) | cytoplasm | 1.3.1.9 | MAPS_RS19445 | -
enoyl-[acyl-carrier-protein] reductase (NADPH) (n-C18:0) | H+ + NADPH + trans-octadec-2-enoyl-[acyl-carrier protein] -> NADP+ + Octadecanoyl-ACP (n-C18:0ACP) | cytoplasm | 1.3.1.10 | MAPS_RS14545 or MAPS_RS10615 or MAPS_RS20835 | -
enoyl-[acyl-carrier-protein] reductase (NADPH) (n-C16:0) | H+ + NADPH + trans-Hexadec-2-enoyl-[acyl-carrier protein] -> NADP+ + Palmitoyl-ACP (n-C16:0ACP) | cytoplasm | 1.3.1.10 | MAPS_RS10615 or MAPS_RS20835 or MAPS_RS14545 | -
4mtpent2eACP[c][e]:nad[c]P+ oxidoreductase (A-specific) | 4-methyl-trans-pent-2-enoyl-ACP + H+ + NADPH -> 4-methyl-pentanoyl-ACP + NADP+ | cytoplasm | 1.3.1.10 | MAPS_RS14545 or MAPS_RS20835 or MAPS_RS10615 | -
4-methyl-pentanoyl-ACPmalonyl-[acyl-carrier-protein] C-acyltransferase (decarboxylating) | 4-methyl-pentanoyl-ACP + H+ + Malonyl-[acyl-carrier protein] -> 6-methyl-3-oxo-heptanoyl-ACP + acyl carrier protein + CO2 | cytoplasm | 2.3.1.41 | (MAPS_RS06795 or MAPS_RS07755) and MAPS_RS11390 | -
6-methyl-3-oxo-heptanoyl-ACPNADP+ oxidoreductase | 6-methyl-3-oxo-heptanoyl-ACP + H+ + NADPH <-> 6-methyl-3-hydroxy-heptanoyl-ACP + NADP+ | cytoplasm | 1.1.1.100 | MAPS_RS20360 or MAPS_RS16790 or MAPS_RS05300 or MAPS_RS15445 or MAPS_RS09515 or MAPS_RS07125 or MAPS_RS05375 or MAPS_RS16780 or MAPS_RS04590 or MAPS_RS15450 or MAPS_RS19440 or MAPS_RS17815 or MAPS_RS12165 or MAPS_RS20390 or MAPS_RS10565 or MAPS_RS22240 or MAPS_RS10140 or MAPS_RS14960 | -
4-methyl-trans-pent-2-enoyl-ACPNAD+ oxidoreductase (A-specific) | 4-methyl-trans-pent-2-enoyl-ACP + H+ + NADH -> 4-methyl-pentanoyl-ACP + NAD+ | cytoplasm | 1.3.1.9 | MAPS_RS19445 | -
6mthept2eACP[c][e]:nad[c]P+ oxidoreductase (A-specific) | 6-methyl-trans-hept-2-enoyl-ACP + H+ + NADPH -> 6-methyl-heptanoyl-ACP + NADP+ | cytoplasm | 1.3.1.10 | MAPS_RS10615 or MAPS_RS20835 or MAPS_RS14545 | -
6-methyl-heptanoyl-ACPmalonyl-[acyl-carrier-protein] C-acyltransferase (decarboxylating) | 6-methyl-heptanoyl-ACP + H+ + Malonyl-[acyl-carrier protein] -> 8-methyl-3-oxo-nonanoyl-ACP + acyl carrier protein + CO2 | cytoplasm | 2.3.1.41 | MAPS_RS11390 and (MAPS_RS06795 or MAPS_RS07755) | -
8-methyl-3-oxo-nonanoyl-ACPNADP+ oxidoreductase | 8-methyl-3-oxo-nonanoyl-ACP + H+ + NADPH <-> 8-methyl-3-hydroxy-nonanoyl-ACP + NADP+ | cytoplasm | 1.1.1.100 | MAPS_RS22240 or MAPS_RS10140 or MAPS_RS14960 or MAPS_RS17815 or MAPS_RS19440 or MAPS_RS12165 or MAPS_RS20390 or MAPS_RS10565 or MAPS_RS15445 or MAPS_RS09515 or MAPS_RS07125 or MAPS_RS05375 or MAPS_RS15450 or MAPS_RS04590 or MAPS_RS16780 or MAPS_RS20360 or MAPS_RS16790 or MAPS_RS05300 | -
6-methyl-trans-hept-2-enoyl-ACPNAD+ oxidoreductase (A-specific) | 6-methyl-trans-hept-2-enoyl-ACP + H+ + NADH -> 6-methyl-heptanoyl-ACP + NAD+ | cytoplasm | 1.3.1.9 | MAPS_RS19445 | -
8mtnon2eACP[c][e]:nad[c]P+ oxidoreductase (A-specific) | 8-methyl-trans-non-2-enoyl-ACP + H+ + NADPH -> 8-methyl-nonanoyl-ACP + NADP+ | cytoplasm | 1.3.1.10 | MAPS_RS20835 or MAPS_RS10615 or MAPS_RS14545 | -
8-methyl-nonanoyl-ACPmalonyl-[acyl-carrier-protein] C-acyltransferase (decarboxylating) | 8-methyl-nonanoyl-ACP + H+ + Malonyl-[acyl-carrier protein] -> 10-methyl-3-oxo-undecanoyl-ACP + acyl carrier protein + CO2 | cytoplasm | 2.3.1.41 | (MAPS_RS06795 or MAPS_RS07755) and MAPS_RS11390 | -
10-methyl-3-oxo-undecanoyl-ACPNADP+ oxidoreductase | 10-methyl-3-oxo-undecanoyl-ACP + H+ + NADPH <-> 10-methyl-3-hydroxy-undecanoyl-ACP + NADP+ | cytoplasm | 1.1.1.100 | MAPS_RS16790 or MAPS_RS20360 or MAPS_RS05300 or MAPS_RS07125 or MAPS_RS09515 or MAPS_RS15445 or MAPS_RS04590 or MAPS_RS15450 or MAPS_RS16780 or MAPS_RS05375 or MAPS_RS10565 or MAPS_RS20390 or MAPS_RS12165 or MAPS_RS19440 or MAPS_RS17815 or MAPS_RS14960 or MAPS_RS10140 or MAPS_RS22240 | -
8-methyl-trans-non-2-enoyl-ACPNAD+ oxidoreductase (A-specific) | 8-methyl-trans-non-2-enoyl-ACP + H+ + NADH -> 8-methyl-nonanoyl-ACP + NAD+ | cytoplasm | 1.3.1.9 | MAPS_RS19445 | -
3-hydroxyacyl-CoA dehydratase (3-hydroxyisobutyryl-CoA) | 2-Methylprop-2-enoyl-CoA + H2O -> (S)-3-Hydroxyisobutyryl-CoA | cytoplasm | 4.2.1.17 | MAPS_RS03040 or WP_003873760.1 or WP_003872885.1 or MAPS_RS11135 or WP_003872949.1 or WP_003876089.1 or MAPS_RS05310 or WP_003873055.1 or WP_011724236.1 or WP_003872607.1 or WP_003874914.1 or WP_003872704.1 or WP_003875428.1 or MAPS_RS03920 or WP_003876433.1 or WP_003873163.1 or WP_003873545.1 or MAPS_RS13805 or WP_003873080.1 or MAPS_RS04725 or MAPS_RS05320 or MAPS_RS08315 or MAPS_RS03725 or MAPS_RS21160 or WP_003873168.1 or MAPS_RS04865 or WP_003874231.1 or WP_003873547.1 or WP_003873579.1 or WP_003875706.1 or WP_003875262.1 or MAPS_RS20730 or MAPS_RS15340 or WP_003873170.1 or MAPS_RS17540 or MAPS_RS05325 or MAPS_RS07180 or WP_042632829.1 or WP_003872818.1 or MAPS_RS19380 or MAPS_RS16185 or MAPS_RS09685 or MAPS_RS13640 or MAPS_RS22180 or WP_003875736.1 or MAPS_RS02540 or MAPS_RS17675 or MAPS_RS21675 or WP_003875674.1 or WP_003876362.1 or MAPS_RS07190 or MAPS_RS07365 or MAPS_RS05285 or WP_003874078.1 or MAPS_RS08195 or MAPS_RS05330 | -
2-Methylprop-2-enoyl-CoA (2-Methylbut-2-enoyl-CoA) | 2-methylcrotonoyl-CoA(4-) + H2O <-> (2S,3S)-3-hydroxy-2-methylbutanoyl-CoA(4-) | cytoplasm | 4.2.1.17 | MAPS_RS16185 or MAPS_RS09685 or MAPS_RS13640 or MAPS_RS22180 or MAPS_RS02540 or WP_003875736.1 or MAPS_RS21675 or MAPS_RS17675 or WP_003875674.1 or WP_003876362.1 or MAPS_RS07190 or MAPS_RS07365 or MAPS_RS08195 or MAPS_RS05330 or WP_003874078.1 or MAPS_RS05285 or WP_003875706.1 or WP_003873579.1 or WP_003875262.1 or MAPS_RS20730 or WP_003873547.1 or WP_003874231.1 or WP_003873170.1 or MAPS_RS15340 or MAPS_RS17540 or MAPS_RS07180 or MAPS_RS05325 or WP_042632829.1 or WP_003872818.1 or MAPS_RS19380 or WP_003872704.1 or WP_003876433.1 or MAPS_RS03920 or WP_003875428.1 or MAPS_RS13805 or WP_003873163.1 or WP_003873545.1 or WP_003873080.1 or MAPS_RS04725 or MAPS_RS05320 or MAPS_RS08315 or WP_003873168.1 or MAPS_RS21160 or MAPS_RS04865 or MAPS_RS03725 or WP_003873760.1 or WP_003872885.1 or MAPS_RS05310 or WP_003876089.1 or WP_003872949.1 or MAPS_RS11135 or WP_003873055.1 or WP_003872607.1 or WP_011724236.1 or WP_003874914.1 or MAPS_RS04160 or MAPS_RS22360 | -
3-hydroxyacyl-CoA dehydrogenase (2-Methylacetoacetyl-CoA) | (2S,3S)-3-hydroxy-2-methylbutanoyl-CoA(4-) + NAD+ <-> 2-methylacetoacetyl-CoA(4-) + H+ + NADH | cytoplasm | 1.1.1.35 | ((MAPS_RS04160 or MAPS_RS22360) and (MAPS_RS22360 or WP_003872933.1 or WP_003876702.1 or MAPS_RS08110 or WP_003875437.1 or MAPS_RS04160)) or WP_003874919.1 or WP_003875437.1 or MAPS_RS04160 or MAPS_RS08110 or WP_003876702.1 or MAPS_RS22360 or WP_003872933.1 | -
Fatty-Acid- Coenzyme A Ligase (Tetradecanoate) | ATP + CoA + tetradecanoate (n-C14:0) -> AMP + Diphosphate + Tetradecanoyl-CoA (n-C14:0CoA) | cytoplasm | 6.2.1.3 | MAPS_RS20970 or MAPS_RS15660 or MAPS_RS09220 or MAPS_RS00475 or MAPS_RS00095 or MAPS_RS10610 or WP_003872255.1 or MAPS_RS16420 or MAPS_RS14945 or WP_003875663.1 or MAPS_RS05345 or MAPS_RS10580 or MAPS_RS20985 or MAPS_RS05275 or MAPS_RS19185 or MAPS_RS04215 or WP_003872110.1 or MAPS_RS19665 or MAPS_RS12405 or MAPS_RS00800 or MAPS_RS05340 or MAPS_RS10105 or MAPS_RS07660 or MAPS_RS09395 or MAPS_RS16500 or MAPS_RS17330 or MAPS_RS05050 or MAPS_RS09680 or MAPS_RS19760 or MAPS_RS17545 or WP_003872713.1 or WP_003875319.1 or MAPS_RS22005 or MAPS_RS02930 or MAPS_RS22330 or MAPS_RS05110 or MAPS_RS17575 or MAPS_RS10790 or MAPS_RS18700 or MAPS_RS18465 or MAPS_RS05235 or WP_003879089.1 or MAPS_RS09735 | -
acyl-CoA dehydrogenase (tetradecanoyl-CoA) | FAD + Tetradecanoyl-CoA (n-C14:0CoA) <-> FADH2 + trans-Tetradec-2-enoyl-CoA | cytoplasm | 1.3.3.6, 1.3.8.7, 1.3.8.8 | MAPS_RS04685 or MAPS_RS17450 or MAPS_RS04660 or MAPS_RS11815 | -
acyl-CoA dehydrogenase (tetradecanoyl-CoA), reversed | H+ + NADH + trans-Tetradec-2-enoyl-CoA -> NAD+ + Tetradecanoyl-CoA (n-C14:0CoA) | cytoplasm | 1.3.8.7, 1.3.8.8 | MAPS_RS17580 or MAPS_RS10405 or MAPS_RS13275 or MAPS_RS17320 or MAPS_RS04060 or MAPS_RS04520 or MAPS_RS09720 or MAPS_RS14830 or MAPS_RS03590 or MAPS_RS09385 or MAPS_RS06775 or MAPS_RS15135 | -
3-hydroxyacyl-CoA dehydratase (3-hydroxytetradecanoyl-CoA) | (S)-3-Hydroxytetradecanoyl-CoA <-> H2O + trans-Tetradec-2-enoyl-CoA | cytoplasm | 4.2.1.17 | MAPS_RS07180 or MAPS_RS05325 or WP_042632829.1 or WP_003872818.1 or MAPS_RS19380 or MAPS_RS20730 or WP_003873579.1 or WP_003875262.1 or WP_003875706.1 or WP_003874231.1 or WP_003873547.1 or WP_003873170.1 or MAPS_RS15340 or MAPS_RS17540 or MAPS_RS21675 or MAPS_RS17675 or WP_003875674.1 or WP_003876362.1 or MAPS_RS07190 or MAPS_RS07365 or MAPS_RS08195 or MAPS_RS05330 or WP_003874078.1 or MAPS_RS05285 or MAPS_RS16185 or MAPS_RS09685 or MAPS_RS13640 or MAPS_RS22180 or MAPS_RS02540 or WP_003875736.1 or WP_003872607.1 or WP_011724236.1 or WP_003874914.1 or WP_003873760.1 or WP_003872885.1 or MAPS_RS05310 or WP_003876089.1 or MAPS_RS11135 or WP_003872949.1 or WP_003873055.1 or MAPS_RS05320 or MAPS_RS08315 or MAPS_RS21160 or WP_003873168.1 or MAPS_RS04865 or MAPS_RS03725 or WP_003872704.1 or WP_003876433.1 or MAPS_RS03920 or WP_003875428.1 or MAPS_RS13805 or WP_003873545.1 or WP_003873163.1 or WP_003873080.1 or MAPS_RS04725 | -

Subsystem: Fatty acid synthesis